Carbon fixation in photosynthetic organisms - Bacillus anthracis Vollum
KEGG pathway banv00710
Organism: Bacillus anthracis Vollum (Prokaryotes > Bacteria > Bacilli > Bacillus)
Genes are placed on KEGG's reference pathway by orthology. The organism may not use every step.
Class: Metabolism > Energy metabolism

Reductive pentose phosphate cycle (Calvin cycle) (module M00165, partly present):
1. CO2 + D-Ribulose 1,5-bisphosphate => 3-Phospho-D-glycerate. Reaction R00024. No gene is listed for this step.
2. 3-Phospho-D-glycerate => 3-Phospho-D-glyceroyl phosphate. ATP + 3-Phospho-D-glycerate <=> ADP + 3-Phospho-D-glyceroyl phosphate (R01512, EC 2.7.2.3). Catalysed by phosphoglycerate kinase: pgk (DJ46_4032).
3. 3-Phospho-D-glyceroyl phosphate => D-Glyceraldehyde 3-phosphate. D-Glyceraldehyde 3-phosphate + Orthophosphate + NAD+ <=> 3-Phospho-D-glyceroyl phosphate + NADH + H+ (R01061, EC 1.2.1.12, 1.2.1.59). Catalysed by glyceraldehyde 3-phosphate dehydrogenase (phosphorylating): gap (DJ46_4033); glyceraldehyde-3-phosphate dehydrogenase (NAD(P)+) (phosphorylating): gap (DJ46_3494). Alternatively: D-Glyceraldehyde 3-phosphate + Orthophosphate + NADP+ <=> 3-Phospho-D-glyceroyl phosphate + NADPH + H+ (R01063, EC 1.2.1.59). Catalysed by glyceraldehyde-3-phosphate dehydrogenase (NAD(P)+) (phosphorylating): gap.
4. D-Glyceraldehyde 3-phosphate <=> Glycerone phosphate (R01015, EC 5.3.1.1). Catalysed by triosephosphate isomerase (TIM): tpiA (DJ46_4031).
5. D-Glyceraldehyde 3-phosphate + Glycerone phosphate => D-Fructose 1,6-bisphosphate. D-Fructose 1,6-bisphosphate <=> Glycerone phosphate + D-Glyceraldehyde 3-phosphate (R01068, EC 4.1.2.13). Catalysed by fructose-bisphosphate aldolase, class II: fba (DJ46_4229), DJ46_1296.
6. D-Fructose 1,6-bisphosphate => D-Fructose 6-phosphate. D-Fructose 1,6-bisphosphate + H2O <=> D-Fructose 6-phosphate + Orthophosphate (R00762, EC 3.1.3.11). Catalysed by fructose-1,6-bisphosphatase II: glpX (DJ46_3873), glpX (DJ46_4227).
7. D-Fructose 6-phosphate + D-Glyceraldehyde 3-phosphate <=> D-Erythrose 4-phosphate + D-Xylulose 5-phosphate (R01067, EC 2.2.1.1). Catalysed by transketolase: tkt (DJ46_2454), tkt (DJ46_2163).
8. D-Erythrose 4-phosphate + Glycerone phosphate => Sedoheptulose 1,7-bisphosphate. Sedoheptulose 1,7-bisphosphate <=> Glycerone phosphate + D-Erythrose 4-phosphate (R01829, EC 4.1.2.13). Catalysed by fructose-bisphosphate aldolase, class II: fba, DJ46_1296.
9. From the product of step 7: D-Erythrose 4-phosphate + D-Fructose 6-phosphate => Sedoheptulose 7-phosphate + D-Glyceraldehyde 3-phosphate. Sedoheptulose 7-phosphate + D-Glyceraldehyde 3-phosphate <=> D-Erythrose 4-phosphate + D-Fructose 6-phosphate (R08575, EC 2.2.1.2). Catalysed by transaldolase: fsa (DJ46_5129), fsa (DJ46_2161).
10. From the product of step 8: Sedoheptulose 1,7-bisphosphate => Sedoheptulose 7-phosphate. Reaction R01845. No gene is listed for this step.
11. Sedoheptulose 7-phosphate + D-Glyceraldehyde 3-phosphate <=> D-Ribose 5-phosphate + D-Xylulose 5-phosphate (R01641, EC 2.2.1.1). Catalysed by transketolase: tkt.
12. D-Ribose 5-phosphate <=> D-Ribulose 5-phosphate (R01056, EC 5.3.1.6). Catalysed by ribose 5-phosphate isomerase A: rpiA (DJ46_1568); ribose 5-phosphate isomerase B: rpiB (DJ46_4212).
13. From the product of step 11: D-Xylulose 5-phosphate => D-Ribulose 5-phosphate. D-Ribulose 5-phosphate <=> D-Xylulose 5-phosphate (R01529, EC 5.1.3.1). Catalysed by ribulose-phosphate 3-epimerase: rpe (DJ46_2699).
14. D-Ribulose 5-phosphate => D-Ribulose 1,5-bisphosphate. Reaction R01523. No gene is listed for this step.

Further reactions:
  Oxaloacetate => (S)-Malate. (S)-Malate + NAD+ <=> Oxaloacetate + NADH + H+ (R00342, EC 1.1.1.37). Catalysed by malate dehydrogenase: mdh (DJ46_3503).
  Oxaloacetate => Phosphoenolpyruvate. ATP + Oxaloacetate <=> ADP + Phosphoenolpyruvate + CO2 (R00341, EC 4.1.1.49). Catalysed by phosphoenolpyruvate carboxykinase (ATP): pckA (DJ46_3679).
